One subsystem of GCF_001422545 (apachecolab/GEM-Generation-Pipeline), a genome-scale metabolic model of an organism or community that the file does not name: 15 reactions and 14 genes.
The model file names no subsystems; reactions are grouped by the subsystem or pathway that their identifiers have in BiGG, VMH, KEGG or MetaCyc, so a group may be only a fragment of its pathway.

1. Oxoglutarate dehydrogenase (dihydrolipoamide S-succinyltransferase), EC 2.3.1.61
   CoA + S Succinyldihydrolipoamide -> Dihydrolipoamide + Succinyl-CoA  (cytosol)
   Genes: WP_056848445.1
   MetaNetX MNXR95656

2. Succinyl-CoA synthetase (ADP-forming), EC 6.2.1.5
   ATP + CoA + Succinate <-> ADP + Phosphate + Succinyl-CoA  (cytosol)
   Genes: WP_056848721.1 or (WP_056848721.1 and WP_056849714.1)
   Rhea 17661, 17662; KEGG R00405; MetaNetX MNXR104635

3. Fumarate reductase, EC 1.3.99.1
   2-Demethylmenaquinol 8 + Fumarate -> 2-Demethylmenaquinone 8 + Succinate  (cytosol)
   MetaNetX MNXR99639

4. Fumarase, EC 4.2.1.2
   Fumarate + H2O <-> L-Malate  (cytosol)
   Genes: WP_056848216.1
   Rhea 12460, 12461; KEGG R01082; MetaNetX MNXR99705

5. Malate dehydrogenase, EC 1.1.1.299, 1.1.1.37
   L-Malate + NAD+ <-> H+ + NADH + Oxaloacetate  (cytosol)
   Genes: WP_056848699.1 or WP_056851391.1
   Rhea 21432, 21433; KEGG R00342; MetaNetX MNXR101439

6. Citrate synthase, EC 2.3.3.1, 2.3.3.16, 2.3.3.3
   Acetyl-CoA + H2O + Oxaloacetate -> Citrate + CoA + H+  (cytosol)
   Genes: WP_056848784.1
   Rhea 16845, 16846; KEGG R00351; MetaNetX MNXR96920

7. Aconitate hydratase, EC 4.2.1.3
   Citrate <-> Isocitrate  (cytosol)
   Genes: WP_056848592.1 or WP_056848593.1
   Rhea 10336, 10337; KEGG R01324; MetaNetX MNXR95384

8. Aconitase (half-reaction B, Isocitrate hydro-lyase), EC 4.2.1.3
   Cis-Aconitate + H2O <-> Isocitrate  (cytosol)
   Genes: WP_056848593.1
   Rhea 22144, 22145; KEGG R01900; MetaNetX MNXR95387

9. Isocitrate dehydrogenase (NADP), EC 1.1.1.42
   Isocitrate + NADP+ <-> 2-Oxoglutarate + CO2 + NADPH  (cytosol)
   Genes: WP_056851754.1
   Rhea 19629, 19630; KEGG R00267; MetaNetX MNXR100781

10. 2-Oxogluterate dehydrogenase, EC 1.2.1.52, 1.2.4.2, 1.8.1.4, 2.3.1.61
   2-Oxoglutarate + CoA + NAD+ -> CO2 + NADH + Succinyl-CoA  (cytosol)
   Genes: WP_056848444.1 or WP_056850178.1 or (WP_056848444.1 and WP_056848445.1) or (WP_056848444.1 and WP_056848445.1 and WP_056850941.1)
   Rhea 27786, 27787; KEGG R08549; MetaNetX MNXR95655

11. MNXR84838
   2-Oxoglutarate + CoA + 2 Oxidized ferredoxin -> CO2 + 2 Reduced ferredoxin + H+ + Succinyl-CoA  (cytosol)
   Genes: WP_056848444.1

12. 2 oxoglutarate decarboxylase, EC 4.1.1.71
   2-Oxoglutarate + H+ -> CO2 + Succinic semialdehyde  (cytosol)
   Genes: WP_056848444.1
   Rhea 10524, 10525; KEGG R00272; MetaNetX MNXR102243

13. Aconitase (half-reaction A, Citrate hydro-lyase), EC 4.2.1.3
   Citrate <-> Cis-Aconitate + H2O  (cytosol)
   Genes: WP_056848593.1
   Rhea 10228, 10229; KEGG R01325; MetaNetX MNXR95386

14. Malate dehydrogenase (ubiquinone 8 as acceptor)
   L-Malate + Ubiquinone-8 -> Oxaloacetate + Ubiquinol-8  (cytosol)
   Genes: WP_056851951.1
   Rhea 29083, 29084; MetaNetX MNXR101440

15. Malate dehydrogenase (menaquinone 8 as acceptor)
   L-Malate + Menaquinone 8 -> Menaquinol 8 + Oxaloacetate  (cytosol)
   Genes: WP_056851951.1
   Rhea 29087, 29088; MetaNetX MNXR101441

Subsystem: Citric Acid Cycle